One subsystem of AGORA2 Bacteroides nov ERR2221300, a genome-scale metabolic model of Bacteroides nov ERR2221300, version 2.01: 4 reactions and 6 genes.

1. 8-amino-7-oxononanoate synthase, EC 2.3.1.47
   L-alanine + proton + Pimeloyl-CoA <=> 8-Amino-7-oxononanoate + Carbon dioxide + Coenzyme A  (cytosol)
   Genes: ERR2221300.contigs.RAST.CDS.1007 or ERR2221300.contigs.RAST.CDS.585

2. adenosylmethionine-8-amino-7-oxononanoate transaminase, EC 2.6.1.62
   8-Amino-7-oxononanoate + S-Adenosyl-L-methionine <=> S-Adenosyl-4-methylthio-2-oxobutanoate + 7,8-Diaminononanoate  (cytosol)
   Genes: ERR2221300.contigs.RAST.CDS.1006

3. dethiobiotin synthase, EC 6.3.3.3
   ATP + Carbon dioxide + 7,8-Diaminononanoate => ADP + Dethiobiotin + 3 proton + hydrogenphosphate  (cytosol)
   Genes: ERR2221300.contigs.RAST.CDS.1010

4. biotin-carboxyl-carrier-protein:carbon-dioxide ligase (ADP-forming)
   Holocarboxylase (biotin covalent bound to Lys residue of apoC) + ATP + Bicarbonate => ADP + Carboxybiotin-carboxyl-carrier protein + proton + hydrogenphosphate  (cytosol)
   Genes: ERR2221300.contigs.RAST.CDS.1032 and unknown gene and ERR2221300.contigs.RAST.CDS.1033 and unknown gene

Subsystem: Biotin metabolism